# Teichoic acid biosynthesis - Streptococcus pneumoniae AP200 (serotype 11A)
KEGG pathway snp00552
Organism: Streptococcus pneumoniae AP200 (serotype 11A) (Prokaryotes > Bacteria > Bacilli > Streptococcus)
Derived from the reference map by orthology, which does not show that the pathway is active here.
Class: Metabolism > Glycan biosynthesis and metabolism

## Reactions
Choline => Choline phosphate. ATP + Choline <=> ADP + Choline phosphate (R01021, EC 2.7.1.32). Catalysed by choline kinase: SPAP_1294.
Choline phosphate => CDP-choline. CTP + Choline phosphate <=> Diphosphate + CDP-choline (R01890, EC 2.7.7.15). Catalysed by choline-phosphate cytidylyltransferase: SPAP_1292.
CDP-choline + (FucNAc4N)1 (GalNAc)2 (Glc)1 (Rib-ol)1 (P)1 (PP-Und)1 => (Cho)1 (FucNAc4N)1 (GalNAc)2 (Glc)1 (Rib-ol)1 (P)2 (PP-Und)1. CDP-choline + G13199 <=> CMP + G13200 (R12821, EC 2.7.8.-). Catalysed by lipopolysaccharide cholinephosphotransferase: SPAP_1298.
(Cho)1 (FucNAc4N)1 (GalNAc)2 (Glc)1 (Rib-ol)1 (P)2 (PP-Und)1 + CDP-choline => (Cho)2 (FucNAc4N)1 (GalNAc)2 (Glc)1 (Rib-ol)1 (P)3 (PP-Und)1. CDP-choline + G13200 <=> CMP + G13201 (R12822, EC 2.7.8.-). Catalysed by teichoic acid cholinephosphotransferase: SPAP_1299.
(Cho)2 (FucNAc4N)1 (GalNAc)2 (Glc)1 (Rib-ol)1 (P)3 (PP-Und)1 => (Cho)4 (FucNAc4N)2 (GalNAc)4 (Glc)2 (Rib-ol)2 (*)1 (P)6 (PP-Und)1. n G13201 <=> (n-1) di-trans,poly-cis-Undecaprenyl diphosphate + G13202 (R12823, EC 2.4.1.-). Catalysed by teichoic acid polymerase: SPAP_1394.
alpha-Glc-DAG + (Cho)4 (FucNAc4N)2 (GalNAc)4 (Glc)2 (Rib-ol)2 (*)1 (P)6 (PP-Und)1 => (Cho)4 (DAG)1 (FucNAc4N)2 (GalNAc)4 (Glc)3 (Rib-ol)2 (*)1 (P)6. G13202 + alpha-Glc-DAG <=> G13203 + di-trans,poly-cis-Undecaprenyl diphosphate (R12905). Catalysed by lipoteichoic acid ligase: SPAP_1891.
di-trans,poly-cis-Undecaprenyl diphosphate => di-trans,poly-cis-Undecaprenyl phosphate. di-trans,poly-cis-Undecaprenyl diphosphate + H2O <=> di-trans,poly-cis-Undecaprenyl phosphate + Orthophosphate (R05627, EC 3.6.1.27). Catalysed by undecaprenyl-diphosphatase: SPAP_0471.
D-Alanine + (DAG)1 (Glc)2 (GlcNAc)1 (Gro)2 (*)1 (P)2 => (Ala)1 (DAG)1 (Glc)2 (GlcNAc)1 (Gro)2 (*)1 (P)2. ATP + D-Alanine + G13185 <=> AMP + Diphosphate + G13186 (R12812, EC 6.1.1.13). Catalysed by D-alanine--poly(phosphoribitol) ligase subunit 1: SPAP_2227; membrane protein involved in D-alanine export: SPAP_2226; D-alanine transfer protein: SPAP_2224; D-alanine--poly(phosphoribitol) ligase subunit 2: SPAP_2225.
D-Alanine + (DAG)1 (Gal)2 (Glc)1 (Gro)2 (*)1 (P)2 => (Ala)1 (DAG)1 (Gal)2 (Glc)1 (Gro)2 (*)1 (P)2. ATP + D-Alanine + G13192 <=> AMP + Diphosphate + G13193 (R12904, EC 6.1.1.13). Catalysed by D-alanine--poly(phosphoribitol) ligase subunit 1: SPAP_2227; membrane protein involved in D-alanine export: SPAP_2226; D-alanine transfer protein: SPAP_2224; D-alanine--poly(phosphoribitol) ligase subunit 2: SPAP_2225.
di-trans,poly-cis-Undecaprenyl phosphate + UDP-AATGal => (FucNAc4N)1 (PP-Und)1. UDP-AATGal + di-trans,poly-cis-Undecaprenyl phosphate <=> G13195 + UMP (R12816, EC 2.7.8.-). Catalysed by AATGal transferase: SPAP_1832.
UDP-D-glucose + (FucNAc4N)1 (PP-Und)1 => (FucNAc4N)1 (Glc)1 (PP-Und)1. UDP-D-glucose + G13195 <=> UDP + G13196 (R12817, EC 2.4.1.-). Catalysed by teichoic acid beta-1,3-glucosyltransferase: SPAP_0144.
CDP-ribitol + (FucNAc4N)1 (Glc)1 (PP-Und)1 => (FucNAc4N)1 (Glc)1 (Rib-ol)1 (P)1 (PP-Und)1. CDP-ribitol + G13196 <=> CMP + G13197 (R12818). Catalysed by teichoic acid ribitol-phosphate transferase: SPAP_1397.
UDP-N-acetyl-D-galactosamine + (FucNAc4N)1 (Glc)1 (Rib-ol)1 (P)1 (PP-Und)1 => (FucNAc4N)1 (GalNAc)1 (Glc)1 (Rib-ol)1 (P)1 (PP-Und)1. UDP-N-acetyl-D-galactosamine + G13197 <=> UDP + G13198 (R12819, EC 2.4.1.-). Catalysed by teichoic acid N-acetylgalactosaminyltransferase: SPAP_1395.
UDP-N-acetyl-D-galactosamine + (FucNAc4N)1 (GalNAc)1 (Glc)1 (Rib-ol)1 (P)1 (PP-Und)1 => (FucNAc4N)1 (GalNAc)2 (Glc)1 (Rib-ol)1 (P)1 (PP-Und)1. UDP-N-acetyl-D-galactosamine + G13198 <=> UDP + G13199 (R12820, EC 2.4.1.-). Catalysed by teichoic acid N-acetylgalactosaminyltransferase: SPAP_1396.
CDP-glycerol + 4-O-[(2R)-1-Glycerophospho]-N-acetyl-beta-D-mannosaminyl-(1->4)-N-acetyl-alpha-D-glucosaminyl-diphospho-ditrans,octacis-undecaprenol => PolyGroP-WTA. n CDP-glycerol + 4-O-[(2R)-1-Glycerophospho]-N-acetyl-beta-D-mannosaminyl-(1->4)-N-acetyl-alpha-D-glucosaminyl-diphospho-ditrans,octacis-undecaprenol <=> n CMP + PolyGroP-WTA (R12861, EC 2.7.8.12). Catalysed by CDP-glycerol glycerophosphotransferase: wcwU (SPAP_0386).
D-Alanine + alpha-Glycosylated WTA => (Ala)1 (Glc)1 (GlcNAc)1 (Gro)2 (ManNAc)1 (*)1 (P)2 (PP-Und)1. ATP + D-Alanine + alpha-Glycosylated WTA <=> AMP + Diphosphate + G13180 (R12863, EC 6.1.1.13). Catalysed by D-alanine--poly(phosphoribitol) ligase subunit 1: SPAP_2227; membrane protein involved in D-alanine export: SPAP_2226; D-alanine transfer protein: SPAP_2224; D-alanine--poly(phosphoribitol) ligase subunit 2: SPAP_2225.
D-Alanine + beta-Glycosylated WTA => (Ala)1 (Glc)1 (GlcNAc)1 (Gro)1 (ManNAc)1 (Rib-ol)2 (*)1 (P)3 (PP-Und)1. ATP + D-Alanine + beta-Glycosylated WTA <=> AMP + Diphosphate + G13171 (R12867, EC 6.1.1.13). Catalysed by D-alanine--poly(phosphoribitol) ligase subunit 1: SPAP_2227; membrane protein involved in D-alanine export: SPAP_2226; D-alanine transfer protein: SPAP_2224; D-alanine--poly(phosphoribitol) ligase subunit 2: SPAP_2225.
D-Alanine + alpha-O-GlcNAcylated WTA => (Ala)1 (GlcNAc)2 (Gro)2 (ManNAc)1 (Rib-ol)1 (*)1 (P)3 (PP-Und)1. ATP + D-Alanine + alpha-O-GlcNAcylated WTA <=> AMP + Diphosphate + G13175 (R12871, EC 6.1.1.13). Catalysed by D-alanine--poly(phosphoribitol) ligase subunit 1: SPAP_2227; membrane protein involved in D-alanine export: SPAP_2226; D-alanine transfer protein: SPAP_2224; D-alanine--poly(phosphoribitol) ligase subunit 2: SPAP_2225.
D-Alanine + beta-O-GlcNAcylated WTA => (Ala)1 (GlcNAc)2 (Gro)2 (ManNAc)1 (Rib-ol)1 (*)1 (P)3 (PP-Und)1. ATP + D-Alanine + beta-O-GlcNAcylated WTA <=> AMP + Diphosphate + G13177 (R12873, EC 6.1.1.13). Catalysed by D-alanine--poly(phosphoribitol) ligase subunit 1: SPAP_2227; membrane protein involved in D-alanine export: SPAP_2226; D-alanine transfer protein: SPAP_2224; D-alanine--poly(phosphoribitol) ligase subunit 2: SPAP_2225.
D-Alanine + (GlcNAc)2 (Gro)2 (ManNAc)1 (Rib-ol)1 (*)1 (P)3 (PP-Und)1 => (Ala)1 (GlcNAc)2 (Gro)2 (ManNAc)1 (Rib-ol)1 (*)1 (P)3 (PP-Und)1. ATP + D-Alanine + G13178 <=> AMP + Diphosphate + G13179 (R12875, EC 6.1.1.13). Catalysed by D-alanine--poly(phosphoribitol) ligase subunit 1: SPAP_2227; membrane protein involved in D-alanine export: SPAP_2226; D-alanine transfer protein: SPAP_2224; D-alanine--poly(phosphoribitol) ligase subunit 2: SPAP_2225.
UDP-N-acetyl-alpha-D-glucosamine => UDP-2-acetamido-4-dehydro-2,6-dideoxyglucose. UDP-N-acetyl-alpha-D-glucosamine <=> UDP-2-acetamido-4-dehydro-2,6-dideoxyglucose + H2O (R10266, EC 4.2.1.135). Catalysed by UDP-N-acetylglucosamine 4,6-dehydratase: SPAP_0145.
UDP-2-acetamido-4-dehydro-2,6-dideoxyglucose => UDP-AATGal. UDP-2-acetamido-4-dehydro-2,6-dideoxyglucose + L-Glutamate <=> UDP-AATGal + 2-Oxoglutarate (R12906, EC 2.6.1.-). Catalysed by UDP-4-amino-4,6-dideoxy-N-acetyl-beta-L-altrosamine / UDP-2-acetamido-4-dehydro-2,6-dideoxyglucose transaminase: SPAP_1831.
UDP-D-glucose + 1,2-Diacyl-sn-glycerol => alpha-Glc-DAG. UDP-D-glucose + 1,2-Diacyl-sn-glycerol <=> UDP + alpha-Glc-DAG (R12902, EC 2.4.1.337). Catalysed by 1,2-diacylglycerol 3-alpha-glucosyltransferase: SPAP_1117.
UDP-D-galactose + alpha-Glc-DAG => GalGlc-DAG. UDP-D-galactose + alpha-Glc-DAG <=> UDP + GalGlc-DAG (R12903, EC 2.4.1.-). Catalysed by 1,2-diacylglycerol-3-alpha-glucose alpha-1,2-galactosyltransferase: SPAP_1118.

## Other genes on the map
SPAP_1398: Transcriptional regulator [K01005; EC 2.7.8.-]
SPAP_1961: Transcriptional regulator [K01005; EC 2.7.8.-]
